One subsystem of Path2Models BMID000000142131, a genome-scale metabolic model of Spirochaeta thermophila (strain ATCC 700085 / DSM 6578 / Z-1203): 2 reactions and 1 gene.
The model assigns no subsystems; reactions are grouped by the KEGG pathway of their KEGG reaction, so a group may be only a fragment of its pathway. Arrows are two-way because the pipeline did not curate directions.

1. toluene dioxygenase, EC 1.14.12.11
   4 H(+) + 3 Cl(-) + glyoxylate + NAD(+) ⇌ H(+) + NADH(2-) + trichloroethene + H2O + dioxygen  (intracellular)
   Genes: Spith_0593

2. toluene dioxygenase, EC 1.14.12.11
   5 H(+) + 2 formate + 3 Cl(-) + NAD(+) ⇌ H(+) + NADH(2-) + trichloroethene + 2 H2O + dioxygen  (intracellular)
   Genes: Spith_0593

Subsystem: Chloroalkane and chloroalkene degradation